One subsystem of KBase model GCF_000316515.1, a genome-scale metabolic model of Cyanobium gracile PCC 6307: 12 reactions and 9 genes.
The model file names no subsystems; reactions are grouped by the subsystem or pathway that their identifiers have in BiGG, VMH, KEGG or MetaCyc, so a group may be only a fragment of its pathway.

reaction | equation | compartment | EC | gene rule | PMID
dimethyallyl diphosphate:NADP+ oxidoreductase | NADPH + H+ + 1-Hydroxy-2-methyl-2-butenyl 4-diphosphate => H2O + NADP + DMAPP | cytosol | 1.17.1.2 | CYAGR_RS09800 | -
Dimethylallyl-diphosphate:isopentenyl-diphosphate | Isopentenyldiphosphate + DMAPP => PPi + H+ + Geranyldiphosphate | cytosol | 2.5.1.1 | CYAGR_RS01375 and CYAGR_RS13260 | -
Geranyl-diphosphate:isopentenyl-diphosphate geranyltrans-transferase | Isopentenyldiphosphate + Geranyldiphosphate => PPi + H+ + Farnesyldiphosphate | cytosol | 2.5.1.10 | CYAGR_RS01870 or (CYAGR_RS01375 and CYAGR_RS13260) | -
trans,trans-Farnesyl-diphosphate:isopentenyl-diphosphate farnesyltranstransferase | Isopentenyldiphosphate + Farnesyldiphosphate => PPi + H+ + Geranylgeranyl diphosphate | cytosol | 2.5.1.29 | CYAGR_RS01870 | -
Undecaprenyl diphosphate synthase | 8 Isopentenyldiphosphate + Farnesyldiphosphate <=> 8 PPi + 8 H+ + Bactoprenyl diphosphate | cytosol | 2.5.1.31 | CYAGR_RS00960 | -
1-Deoxy-D-xylulose-5-phosphate isomeroreductase | NADP + 2-C-methyl-D-erythritol4-phosphate <=> NADPH + H+ + 1-deoxy-D-xylulose5-phosphate | cytosol | 1.1.1.267 | CYAGR_RS05440 | -
1-hydroxy-2-methyl-2-(E)-butenyl 4-diphosphate reductase (dmpp) | NADH + H+ + 1-Hydroxy-2-methyl-2-butenyl 4-diphosphate => H2O + NAD + DMAPP | cytosol | 1.17.1.2 | CYAGR_RS09800 | -
isopentenyl-diphosphate:NAD+ oxidoreductase | NADH + H+ + 1-Hydroxy-2-methyl-2-butenyl 4-diphosphate => H2O + NAD + Isopentenyldiphosphate | cytosol | 1.17.1.2 | CYAGR_RS09800 | -
CTP: 2-C-Methyl-D-erythritol 4-phosphate cytidylyltransferase | CTP + 2-C-methyl-D-erythritol4-phosphate <=> PPi + 4--cytidine5-diphospho-2-C-methyl-D-erythritol | cytosol | 2.7.7.60 | CYAGR_RS15270 | -
ATP:4-(Cytidine 5'-diphospho)-2-C-methyl-D-erythritol 2-phosphotransferase | ATP + 4--cytidine5-diphospho-2-C-methyl-D-erythritol <=> ADP + H+ + 2-phospho-4--cytidine5-diphospho-2-C-methyl-D-erythritol | cytosol | 2.7.1.148 | CYAGR_RS02100 | -
2-Phospho-4-(cytidine 5'-diphospho)-2-C-methyl-D-erythritol CMP-lyase (cyclizing) | 2-phospho-4--cytidine5-diphospho-2-C-methyl-D-erythritol <=> CMP + 2-C-methyl-D-erythritol2-4-cyclodiphosphate | cytosol | 4.6.1.12 | CYAGR_RS05840 | -
isopentenyl-diphosphate:NAD(P)+ oxidoreductase | NADPH + H+ + 1-Hydroxy-2-methyl-2-butenyl 4-diphosphate => H2O + NADP + Isopentenyldiphosphate | cytosol | 1.17.1.2 | CYAGR_RS09800 | -

Genes: CYAGR_RS09800, CYAGR_RS01870, CYAGR_RS05440, CYAGR_RS05840, CYAGR_RS02100, CYAGR_RS15270, CYAGR_RS01375, CYAGR_RS13260, CYAGR_RS00960

Subsystem: Terpenoid backbone biosynthesis